One subsystem of Path2Models BMID000000142715, a genome-scale metabolic model of Desulfitobacterium dehalogenans (strain ATCC 51507 / DSM 9161 / JW/IU-DC1): 3 reactions and 1 gene.
The model assigns no subsystems; reactions are grouped by the KEGG pathway of their KEGG reaction, so a group may be only a fragment of its pathway. Arrows are two-way because the pipeline did not curate directions.

1. L-Valine:2-oxoglutarate aminotransferase, EC 2.6.1.42, 2.6.1.6
   3-methyl-2-oxobutanoate + L-glutamate <=> L-valine zwitterion + 2-oxoglutarate  (intracellular)
   Genes: Desde_1972

2. L-Isoleucine:2-oxoglutarate aminotransferase, EC 2.6.1.42, 2.6.1.67
   2-oxoglutarate + L-isoleucine zwitterion <=> (S)-3-methyl-2-oxovalerate + L-glutamate  (intracellular)
   Genes: Desde_1972

3. L-Leucine:2-oxoglutarate aminotransferase, EC 2.6.1.42, 2.6.1.6, 2.6.1.67
   4-methyl-2-oxopentanoate + L-glutamate <=> L-leucine zwitterion + 2-oxoglutarate  (intracellular)
   Genes: Desde_1972

Subsystem: Glucosinolate biosynthesis